Cardiolipin synthase (CRLS1, UniProt Q9UJA2) (part 63 of 108)

Organism: Homo sapiens

Reactions catalysed:
PG(i-12:0/i-16:0) + CDP-DG(i-19:0/18:2(9Z,11Z)) => CL(i-12:0/i-16:0/i-19:0/18:2(9Z,11Z)) + Cytidine monophosphate
PG(i-12:0/i-16:0) + CDP-DG(i-19:0/a-13:0) => CL(i-12:0/i-16:0/i-19:0/a-13:0) + Cytidine monophosphate
PG(i-12:0/i-16:0) + CDP-DG(i-19:0/a-15:0) => CL(i-12:0/i-16:0/i-19:0/a-15:0) + Cytidine monophosphate
PG(i-12:0/i-16:0) + CDP-DG(i-19:0/a-17:0) => CL(i-12:0/i-16:0/i-19:0/a-17:0) + Cytidine monophosphate
PG(i-12:0/i-16:0) + CDP-DG(i-19:0/a-21:0) => CL(i-12:0/i-16:0/i-19:0/a-21:0) + Cytidine monophosphate
PG(i-12:0/i-16:0) + CDP-DG(i-19:0/a-25:0) => CL(i-12:0/i-16:0/i-19:0/a-25:0) + Cytidine monophosphate
PG(i-12:0/i-16:0) + CDP-DG(i-19:0/i-12:0) => CL(i-12:0/i-16:0/i-19:0/i-12:0) + Cytidine monophosphate
PG(i-12:0/i-16:0) + CDP-DG(i-19:0/i-13:0) => CL(i-12:0/i-16:0/i-19:0/i-13:0) + Cytidine monophosphate
PG(i-12:0/i-16:0) + CDP-DG(i-19:0/i-14:0) => CL(i-12:0/i-16:0/i-19:0/i-14:0) + Cytidine monophosphate
PG(i-12:0/i-16:0) + CDP-DG(i-19:0/i-15:0) => CL(i-12:0/i-16:0/i-19:0/i-15:0) + Cytidine monophosphate
PG(i-12:0/i-16:0) + CDP-DG(i-19:0/i-16:0) => CL(i-12:0/i-16:0/i-19:0/i-16:0) + Cytidine monophosphate
PG(i-12:0/i-16:0) + CDP-DG(i-19:0/i-17:0) => CL(i-12:0/i-16:0/i-19:0/i-17:0) + Cytidine monophosphate
PG(i-12:0/i-16:0) + CDP-DG(i-19:0/i-18:0) => CL(i-12:0/i-16:0/i-19:0/i-18:0) + Cytidine monophosphate
PG(i-12:0/i-16:0) + CDP-DG(i-19:0/i-19:0) => CL(i-12:0/i-16:0/i-19:0/i-19:0) + Cytidine monophosphate
PG(i-12:0/i-16:0) + CDP-DG(i-19:0/i-20:0) => CL(i-12:0/i-16:0/i-19:0/i-20:0) + Cytidine monophosphate
PG(i-12:0/i-16:0) + CDP-DG(i-19:0/i-21:0) => CL(i-12:0/i-16:0/i-19:0/i-21:0) + Cytidine monophosphate
PG(i-12:0/i-16:0) + CDP-DG(i-19:0/i-22:0) => CL(i-12:0/i-16:0/i-19:0/i-22:0) + Cytidine monophosphate
PG(i-12:0/i-16:0) + CDP-DG(i-19:0/i-24:0) => CL(i-12:0/i-16:0/i-19:0/i-24:0) + Cytidine monophosphate
PG(i-12:0/i-16:0) + CDP-DG(i-20:0/18:2(9Z,11Z)) => CL(i-12:0/i-16:0/i-20:0/18:2(9Z,11Z)) + Cytidine monophosphate
PG(i-12:0/i-16:0) + CDP-DG(i-20:0/a-13:0) => CL(i-12:0/i-16:0/i-20:0/a-13:0) + Cytidine monophosphate
PG(i-12:0/i-16:0) + CDP-DG(i-20:0/a-15:0) => CL(i-12:0/i-16:0/i-20:0/a-15:0) + Cytidine monophosphate
PG(i-12:0/i-16:0) + CDP-DG(i-20:0/a-17:0) => CL(i-12:0/i-16:0/i-20:0/a-17:0) + Cytidine monophosphate
PG(i-12:0/i-16:0) + CDP-DG(i-20:0/a-21:0) => CL(i-12:0/i-16:0/i-20:0/a-21:0) + Cytidine monophosphate
PG(i-12:0/i-16:0) + CDP-DG(i-20:0/a-25:0) => CL(i-12:0/i-16:0/i-20:0/a-25:0) + Cytidine monophosphate
PG(i-12:0/i-16:0) + CDP-DG(i-20:0/i-12:0) => CL(i-12:0/i-16:0/i-20:0/i-12:0) + Cytidine monophosphate
PG(i-12:0/i-16:0) + CDP-DG(i-20:0/i-13:0) => CL(i-12:0/i-16:0/i-20:0/i-13:0) + Cytidine monophosphate
PG(i-12:0/i-16:0) + CDP-DG(i-20:0/i-14:0) => CL(i-12:0/i-16:0/i-20:0/i-14:0) + Cytidine monophosphate
PG(i-12:0/i-16:0) + CDP-DG(i-20:0/i-15:0) => CL(i-12:0/i-16:0/i-20:0/i-15:0) + Cytidine monophosphate
PG(i-12:0/i-16:0) + CDP-DG(i-20:0/i-16:0) => CL(i-12:0/i-16:0/i-20:0/i-16:0) + Cytidine monophosphate
PG(i-12:0/i-16:0) + CDP-DG(i-20:0/i-17:0) => CL(i-12:0/i-16:0/i-20:0/i-17:0) + Cytidine monophosphate
PG(i-12:0/i-16:0) + CDP-DG(i-20:0/i-18:0) => CL(i-12:0/i-16:0/i-20:0/i-18:0) + Cytidine monophosphate
PG(i-12:0/i-16:0) + CDP-DG(i-20:0/i-19:0) => CL(i-12:0/i-16:0/i-20:0/i-19:0) + Cytidine monophosphate
PG(i-12:0/i-16:0) + CDP-DG(i-20:0/i-20:0) => CL(i-12:0/i-16:0/i-20:0/i-20:0) + Cytidine monophosphate
PG(i-12:0/i-16:0) + CDP-DG(i-20:0/i-21:0) => CL(i-12:0/i-16:0/i-20:0/i-21:0) + Cytidine monophosphate
PG(i-12:0/i-16:0) + CDP-DG(i-20:0/i-22:0) => CL(i-12:0/i-16:0/i-20:0/i-22:0) + Cytidine monophosphate
PG(i-12:0/i-16:0) + CDP-DG(i-20:0/i-24:0) => CL(i-12:0/i-16:0/i-20:0/i-24:0) + Cytidine monophosphate
PG(i-12:0/i-16:0) + CDP-DG(i-21:0/18:2(9Z,11Z)) => CL(i-12:0/i-16:0/i-21:0/18:2(9Z,11Z)) + Cytidine monophosphate
PG(i-12:0/i-16:0) + CDP-DG(i-21:0/a-13:0) => CL(i-12:0/i-16:0/i-21:0/a-13:0) + Cytidine monophosphate
PG(i-12:0/i-16:0) + CDP-DG(i-21:0/a-15:0) => CL(i-12:0/i-16:0/i-21:0/a-15:0) + Cytidine monophosphate
PG(i-12:0/i-16:0) + CDP-DG(i-21:0/a-17:0) => CL(i-12:0/i-16:0/i-21:0/a-17:0) + Cytidine monophosphate
PG(i-12:0/i-16:0) + CDP-DG(i-21:0/a-21:0) => CL(i-12:0/i-16:0/i-21:0/a-21:0) + Cytidine monophosphate
PG(i-12:0/i-16:0) + CDP-DG(i-21:0/a-25:0) => CL(i-12:0/i-16:0/i-21:0/a-25:0) + Cytidine monophosphate
PG(i-12:0/i-16:0) + CDP-DG(i-21:0/i-12:0) => CL(i-12:0/i-16:0/i-21:0/i-12:0) + Cytidine monophosphate
PG(i-12:0/i-16:0) + CDP-DG(i-21:0/i-13:0) => CL(i-12:0/i-16:0/i-21:0/i-13:0) + Cytidine monophosphate
PG(i-12:0/i-16:0) + CDP-DG(i-21:0/i-14:0) => CL(i-12:0/i-16:0/i-21:0/i-14:0) + Cytidine monophosphate
PG(i-12:0/i-16:0) + CDP-DG(i-21:0/i-15:0) => CL(i-12:0/i-16:0/i-21:0/i-15:0) + Cytidine monophosphate
PG(i-12:0/i-16:0) + CDP-DG(i-21:0/i-16:0) => CL(i-12:0/i-16:0/i-21:0/i-16:0) + Cytidine monophosphate
PG(i-12:0/i-16:0) + CDP-DG(i-21:0/i-17:0) => CL(i-12:0/i-16:0/i-21:0/i-17:0) + Cytidine monophosphate
PG(i-12:0/i-16:0) + CDP-DG(i-21:0/i-18:0) => CL(i-12:0/i-16:0/i-21:0/i-18:0) + Cytidine monophosphate
PG(i-12:0/i-16:0) + CDP-DG(i-21:0/i-19:0) => CL(i-12:0/i-16:0/i-21:0/i-19:0) + Cytidine monophosphate
PG(i-12:0/i-16:0) + CDP-DG(i-21:0/i-20:0) => CL(i-12:0/i-16:0/i-21:0/i-20:0) + Cytidine monophosphate
PG(i-12:0/i-16:0) + CDP-DG(i-21:0/i-21:0) => CL(i-12:0/i-16:0/i-21:0/i-21:0) + Cytidine monophosphate
PG(i-12:0/i-16:0) + CDP-DG(i-21:0/i-22:0) => CL(i-12:0/i-16:0/i-21:0/i-22:0) + Cytidine monophosphate
PG(i-12:0/i-16:0) + CDP-DG(i-21:0/i-24:0) => CL(i-12:0/i-16:0/i-21:0/i-24:0) + Cytidine monophosphate
PG(i-12:0/i-16:0) + CDP-DG(i-22:0/18:2(9Z,11Z)) => CL(i-12:0/i-16:0/i-22:0/18:2(9Z,11Z)) + Cytidine monophosphate
PG(i-12:0/i-16:0) + CDP-DG(i-22:0/a-13:0) => CL(i-12:0/i-16:0/i-22:0/a-13:0) + Cytidine monophosphate
PG(i-12:0/i-16:0) + CDP-DG(i-22:0/a-15:0) => CL(i-12:0/i-16:0/i-22:0/a-15:0) + Cytidine monophosphate
PG(i-12:0/i-16:0) + CDP-DG(i-22:0/a-17:0) => CL(i-12:0/i-16:0/i-22:0/a-17:0) + Cytidine monophosphate
PG(i-12:0/i-16:0) + CDP-DG(i-22:0/a-21:0) => CL(i-12:0/i-16:0/i-22:0/a-21:0) + Cytidine monophosphate
PG(i-12:0/i-16:0) + CDP-DG(i-22:0/a-25:0) => CL(i-12:0/i-16:0/i-22:0/a-25:0) + Cytidine monophosphate
PG(i-12:0/i-16:0) + CDP-DG(i-22:0/i-12:0) => CL(i-12:0/i-16:0/i-22:0/i-12:0) + Cytidine monophosphate
PG(i-12:0/i-16:0) + CDP-DG(i-22:0/i-13:0) => CL(i-12:0/i-16:0/i-22:0/i-13:0) + Cytidine monophosphate
PG(i-12:0/i-16:0) + CDP-DG(i-22:0/i-14:0) => CL(i-12:0/i-16:0/i-22:0/i-14:0) + Cytidine monophosphate
PG(i-12:0/i-16:0) + CDP-DG(i-22:0/i-15:0) => CL(i-12:0/i-16:0/i-22:0/i-15:0) + Cytidine monophosphate
PG(i-12:0/i-16:0) + CDP-DG(i-22:0/i-16:0) => CL(i-12:0/i-16:0/i-22:0/i-16:0) + Cytidine monophosphate
PG(i-12:0/i-16:0) + CDP-DG(i-22:0/i-17:0) => CL(i-12:0/i-16:0/i-22:0/i-17:0) + Cytidine monophosphate
PG(i-12:0/i-16:0) + CDP-DG(i-22:0/i-18:0) => CL(i-12:0/i-16:0/i-22:0/i-18:0) + Cytidine monophosphate
PG(i-12:0/i-16:0) + CDP-DG(i-22:0/i-19:0) => CL(i-12:0/i-16:0/i-22:0/i-19:0) + Cytidine monophosphate
PG(i-12:0/i-16:0) + CDP-DG(i-22:0/i-20:0) => CL(i-12:0/i-16:0/i-22:0/i-20:0) + Cytidine monophosphate
PG(i-12:0/i-16:0) + CDP-DG(i-22:0/i-21:0) => CL(i-12:0/i-16:0/i-22:0/i-21:0) + Cytidine monophosphate
PG(i-12:0/i-16:0) + CDP-DG(i-22:0/i-22:0) => CL(i-12:0/i-16:0/i-22:0/i-22:0) + Cytidine monophosphate
PG(i-12:0/i-16:0) + CDP-DG(i-22:0/i-24:0) => CL(i-12:0/i-16:0/i-22:0/i-24:0) + Cytidine monophosphate
PG(i-12:0/i-16:0) + CDP-DG(i-24:0/18:2(9Z,11Z)) => CL(i-12:0/i-16:0/i-24:0/18:2(9Z,11Z)) + Cytidine monophosphate
PG(i-12:0/i-16:0) + CDP-DG(i-24:0/a-13:0) => CL(i-12:0/i-16:0/i-24:0/a-13:0) + Cytidine monophosphate
PG(i-12:0/i-16:0) + CDP-DG(i-24:0/a-15:0) => CL(i-12:0/i-16:0/i-24:0/a-15:0) + Cytidine monophosphate
PG(i-12:0/i-16:0) + CDP-DG(i-24:0/a-17:0) => CL(i-12:0/i-16:0/i-24:0/a-17:0) + Cytidine monophosphate
PG(i-12:0/i-16:0) + CDP-DG(i-24:0/a-21:0) => CL(i-12:0/i-16:0/i-24:0/a-21:0) + Cytidine monophosphate
PG(i-12:0/i-16:0) + CDP-DG(i-24:0/a-25:0) => CL(i-12:0/i-16:0/i-24:0/a-25:0) + Cytidine monophosphate
PG(i-12:0/i-16:0) + CDP-DG(i-24:0/i-12:0) => CL(i-12:0/i-16:0/i-24:0/i-12:0) + Cytidine monophosphate
PG(i-12:0/i-16:0) + CDP-DG(i-24:0/i-13:0) => CL(i-12:0/i-16:0/i-24:0/i-13:0) + Cytidine monophosphate
PG(i-12:0/i-16:0) + CDP-DG(i-24:0/i-14:0) => CL(i-12:0/i-16:0/i-24:0/i-14:0) + Cytidine monophosphate
PG(i-12:0/i-16:0) + CDP-DG(i-24:0/i-15:0) => CL(i-12:0/i-16:0/i-24:0/i-15:0) + Cytidine monophosphate
PG(i-12:0/i-16:0) + CDP-DG(i-24:0/i-16:0) => CL(i-12:0/i-16:0/i-24:0/i-16:0) + Cytidine monophosphate
PG(i-12:0/i-16:0) + CDP-DG(i-24:0/i-17:0) => CL(i-12:0/i-16:0/i-24:0/i-17:0) + Cytidine monophosphate
PG(i-12:0/i-16:0) + CDP-DG(i-24:0/i-18:0) => CL(i-12:0/i-16:0/i-24:0/i-18:0) + Cytidine monophosphate
PG(i-12:0/i-16:0) + CDP-DG(i-24:0/i-19:0) => CL(i-12:0/i-16:0/i-24:0/i-19:0) + Cytidine monophosphate
PG(i-12:0/i-16:0) + CDP-DG(i-24:0/i-20:0) => CL(i-12:0/i-16:0/i-24:0/i-20:0) + Cytidine monophosphate
PG(i-12:0/i-16:0) + CDP-DG(i-24:0/i-21:0) => CL(i-12:0/i-16:0/i-24:0/i-21:0) + Cytidine monophosphate
PG(i-12:0/i-16:0) + CDP-DG(i-24:0/i-22:0) => CL(i-12:0/i-16:0/i-24:0/i-22:0) + Cytidine monophosphate
PG(i-12:0/i-16:0) + CDP-DG(i-24:0/i-24:0) => CL(i-12:0/i-16:0/i-24:0/i-24:0) + Cytidine monophosphate
PG(i-12:0/i-17:0) + CDP-DG(18:2(9Z,11Z)/18:2(9Z,11Z)) => CL(i-12:0/i-17:0/18:2(9Z,11Z)/18:2(9Z,11Z)) + Cytidine monophosphate
PG(i-12:0/i-17:0) + CDP-DG(18:2(9Z,11Z)/a-13:0) => CL(i-12:0/i-17:0/18:2(9Z,11Z)/a-13:0) + Cytidine monophosphate
PG(i-12:0/i-17:0) + CDP-DG(18:2(9Z,11Z)/a-15:0) => CL(i-12:0/i-17:0/18:2(9Z,11Z)/a-15:0) + Cytidine monophosphate
PG(i-12:0/i-17:0) + CDP-DG(18:2(9Z,11Z)/a-17:0) => CL(i-12:0/i-17:0/18:2(9Z,11Z)/a-17:0) + Cytidine monophosphate
PG(i-12:0/i-17:0) + CDP-DG(18:2(9Z,11Z)/a-21:0) => CL(i-12:0/i-17:0/18:2(9Z,11Z)/a-21:0) + Cytidine monophosphate
PG(i-12:0/i-17:0) + CDP-DG(18:2(9Z,11Z)/a-25:0) => CL(i-12:0/i-17:0/18:2(9Z,11Z)/a-25:0) + Cytidine monophosphate
PG(i-12:0/i-17:0) + CDP-DG(18:2(9Z,11Z)/i-12:0) => CL(i-12:0/i-17:0/18:2(9Z,11Z)/i-12:0) + Cytidine monophosphate
PG(i-12:0/i-17:0) + CDP-DG(18:2(9Z,11Z)/i-13:0) => CL(i-12:0/i-17:0/18:2(9Z,11Z)/i-13:0) + Cytidine monophosphate
PG(i-12:0/i-17:0) + CDP-DG(18:2(9Z,11Z)/i-14:0) => CL(i-12:0/i-17:0/18:2(9Z,11Z)/i-14:0) + Cytidine monophosphate
PG(i-12:0/i-17:0) + CDP-DG(18:2(9Z,11Z)/i-15:0) => CL(i-12:0/i-17:0/18:2(9Z,11Z)/i-15:0) + Cytidine monophosphate
PG(i-12:0/i-17:0) + CDP-DG(18:2(9Z,11Z)/i-16:0) => CL(i-12:0/i-17:0/18:2(9Z,11Z)/i-16:0) + Cytidine monophosphate
PG(i-12:0/i-17:0) + CDP-DG(18:2(9Z,11Z)/i-17:0) => CL(i-12:0/i-17:0/18:2(9Z,11Z)/i-17:0) + Cytidine monophosphate
PG(i-12:0/i-17:0) + CDP-DG(18:2(9Z,11Z)/i-18:0) => CL(i-12:0/i-17:0/18:2(9Z,11Z)/i-18:0) + Cytidine monophosphate
PG(i-12:0/i-17:0) + CDP-DG(18:2(9Z,11Z)/i-19:0) => CL(i-12:0/i-17:0/18:2(9Z,11Z)/i-19:0) + Cytidine monophosphate
PG(i-12:0/i-17:0) + CDP-DG(18:2(9Z,11Z)/i-20:0) => CL(i-12:0/i-17:0/18:2(9Z,11Z)/i-20:0) + Cytidine monophosphate
PG(i-12:0/i-17:0) + CDP-DG(18:2(9Z,11Z)/i-21:0) => CL(i-12:0/i-17:0/18:2(9Z,11Z)/i-21:0) + Cytidine monophosphate
PG(i-12:0/i-17:0) + CDP-DG(18:2(9Z,11Z)/i-22:0) => CL(i-12:0/i-17:0/18:2(9Z,11Z)/i-22:0) + Cytidine monophosphate
PG(i-12:0/i-17:0) + CDP-DG(18:2(9Z,11Z)/i-24:0) => CL(i-12:0/i-17:0/18:2(9Z,11Z)/i-24:0) + Cytidine monophosphate
PG(i-12:0/i-17:0) + CDP-DG(a-13:0/18:2(9Z,11Z)) => CL(i-12:0/i-17:0/a-13:0/18:2(9Z,11Z)) + Cytidine monophosphate
PG(i-12:0/i-17:0) + CDP-DG(a-13:0/a-13:0) => CL(i-12:0/i-17:0/a-13:0/a-13:0) + Cytidine monophosphate
PG(i-12:0/i-17:0) + CDP-DG(a-13:0/a-15:0) => CL(i-12:0/i-17:0/a-13:0/a-15:0) + Cytidine monophosphate
PG(i-12:0/i-17:0) + CDP-DG(a-13:0/a-17:0) => CL(i-12:0/i-17:0/a-13:0/a-17:0) + Cytidine monophosphate
PG(i-12:0/i-17:0) + CDP-DG(a-13:0/a-21:0) => CL(i-12:0/i-17:0/a-13:0/a-21:0) + Cytidine monophosphate
PG(i-12:0/i-17:0) + CDP-DG(a-13:0/a-25:0) => CL(i-12:0/i-17:0/a-13:0/a-25:0) + Cytidine monophosphate
PG(i-12:0/i-17:0) + CDP-DG(a-13:0/i-12:0) => CL(i-12:0/i-17:0/a-13:0/i-12:0) + Cytidine monophosphate
PG(i-12:0/i-17:0) + CDP-DG(a-13:0/i-13:0) => CL(i-12:0/i-17:0/a-13:0/i-13:0) + Cytidine monophosphate
PG(i-12:0/i-17:0) + CDP-DG(a-13:0/i-14:0) => CL(i-12:0/i-17:0/a-13:0/i-14:0) + Cytidine monophosphate
PG(i-12:0/i-17:0) + CDP-DG(a-13:0/i-15:0) => CL(i-12:0/i-17:0/a-13:0/i-15:0) + Cytidine monophosphate
PG(i-12:0/i-17:0) + CDP-DG(a-13:0/i-16:0) => CL(i-12:0/i-17:0/a-13:0/i-16:0) + Cytidine monophosphate
PG(i-12:0/i-17:0) + CDP-DG(a-13:0/i-17:0) => CL(i-12:0/i-17:0/a-13:0/i-17:0) + Cytidine monophosphate
PG(i-12:0/i-17:0) + CDP-DG(a-13:0/i-18:0) => CL(i-12:0/i-17:0/a-13:0/i-18:0) + Cytidine monophosphate
PG(i-12:0/i-17:0) + CDP-DG(a-13:0/i-19:0) => CL(i-12:0/i-17:0/a-13:0/i-19:0) + Cytidine monophosphate
PG(i-12:0/i-17:0) + CDP-DG(a-13:0/i-20:0) => CL(i-12:0/i-17:0/a-13:0/i-20:0) + Cytidine monophosphate
PG(i-12:0/i-17:0) + CDP-DG(a-13:0/i-21:0) => CL(i-12:0/i-17:0/a-13:0/i-21:0) + Cytidine monophosphate
PG(i-12:0/i-17:0) + CDP-DG(a-13:0/i-22:0) => CL(i-12:0/i-17:0/a-13:0/i-22:0) + Cytidine monophosphate
PG(i-12:0/i-17:0) + CDP-DG(a-13:0/i-24:0) => CL(i-12:0/i-17:0/a-13:0/i-24:0) + Cytidine monophosphate
PG(i-12:0/i-17:0) + CDP-DG(a-15:0/18:2(9Z,11Z)) => CL(i-12:0/i-17:0/a-15:0/18:2(9Z,11Z)) + Cytidine monophosphate
PG(i-12:0/i-17:0) + CDP-DG(a-15:0/a-13:0) => CL(i-12:0/i-17:0/a-15:0/a-13:0) + Cytidine monophosphate
PG(i-12:0/i-17:0) + CDP-DG(a-15:0/a-15:0) => CL(i-12:0/i-17:0/a-15:0/a-15:0) + Cytidine monophosphate
PG(i-12:0/i-17:0) + CDP-DG(a-15:0/a-17:0) => CL(i-12:0/i-17:0/a-15:0/a-17:0) + Cytidine monophosphate
PG(i-12:0/i-17:0) + CDP-DG(a-15:0/a-21:0) => CL(i-12:0/i-17:0/a-15:0/a-21:0) + Cytidine monophosphate
PG(i-12:0/i-17:0) + CDP-DG(a-15:0/a-25:0) => CL(i-12:0/i-17:0/a-15:0/a-25:0) + Cytidine monophosphate
PG(i-12:0/i-17:0) + CDP-DG(a-15:0/i-12:0) => CL(i-12:0/i-17:0/a-15:0/i-12:0) + Cytidine monophosphate
PG(i-12:0/i-17:0) + CDP-DG(a-15:0/i-13:0) => CL(i-12:0/i-17:0/a-15:0/i-13:0) + Cytidine monophosphate
PG(i-12:0/i-17:0) + CDP-DG(a-15:0/i-14:0) => CL(i-12:0/i-17:0/a-15:0/i-14:0) + Cytidine monophosphate
PG(i-12:0/i-17:0) + CDP-DG(a-15:0/i-15:0) => CL(i-12:0/i-17:0/a-15:0/i-15:0) + Cytidine monophosphate
PG(i-12:0/i-17:0) + CDP-DG(a-15:0/i-16:0) => CL(i-12:0/i-17:0/a-15:0/i-16:0) + Cytidine monophosphate
PG(i-12:0/i-17:0) + CDP-DG(a-15:0/i-17:0) => CL(i-12:0/i-17:0/a-15:0/i-17:0) + Cytidine monophosphate
PG(i-12:0/i-17:0) + CDP-DG(a-15:0/i-18:0) => CL(i-12:0/i-17:0/a-15:0/i-18:0) + Cytidine monophosphate
PG(i-12:0/i-17:0) + CDP-DG(a-15:0/i-19:0) => CL(i-12:0/i-17:0/a-15:0/i-19:0) + Cytidine monophosphate
PG(i-12:0/i-17:0) + CDP-DG(a-15:0/i-20:0) => CL(i-12:0/i-17:0/a-15:0/i-20:0) + Cytidine monophosphate
PG(i-12:0/i-17:0) + CDP-DG(a-15:0/i-21:0) => CL(i-12:0/i-17:0/a-15:0/i-21:0) + Cytidine monophosphate
PG(i-12:0/i-17:0) + CDP-DG(a-15:0/i-22:0) => CL(i-12:0/i-17:0/a-15:0/i-22:0) + Cytidine monophosphate
PG(i-12:0/i-17:0) + CDP-DG(a-15:0/i-24:0) => CL(i-12:0/i-17:0/a-15:0/i-24:0) + Cytidine monophosphate
PG(i-12:0/i-17:0) + CDP-DG(a-17:0/18:2(9Z,11Z)) => CL(i-12:0/i-17:0/a-17:0/18:2(9Z,11Z)) + Cytidine monophosphate
PG(i-12:0/i-17:0) + CDP-DG(a-17:0/a-13:0) => CL(i-12:0/i-17:0/a-17:0/a-13:0) + Cytidine monophosphate
PG(i-12:0/i-17:0) + CDP-DG(a-17:0/a-15:0) => CL(i-12:0/i-17:0/a-17:0/a-15:0) + Cytidine monophosphate
PG(i-12:0/i-17:0) + CDP-DG(a-17:0/a-17:0) => CL(i-12:0/i-17:0/a-17:0/a-17:0) + Cytidine monophosphate
PG(i-12:0/i-17:0) + CDP-DG(a-17:0/a-21:0) => CL(i-12:0/i-17:0/a-17:0/a-21:0) + Cytidine monophosphate
PG(i-12:0/i-17:0) + CDP-DG(a-17:0/a-25:0) => CL(i-12:0/i-17:0/a-17:0/a-25:0) + Cytidine monophosphate
PG(i-12:0/i-17:0) + CDP-DG(a-17:0/i-12:0) => CL(i-12:0/i-17:0/a-17:0/i-12:0) + Cytidine monophosphate
PG(i-12:0/i-17:0) + CDP-DG(a-17:0/i-13:0) => CL(i-12:0/i-17:0/a-17:0/i-13:0) + Cytidine monophosphate
PG(i-12:0/i-17:0) + CDP-DG(a-17:0/i-14:0) => CL(i-12:0/i-17:0/a-17:0/i-14:0) + Cytidine monophosphate
PG(i-12:0/i-17:0) + CDP-DG(a-17:0/i-15:0) => CL(i-12:0/i-17:0/a-17:0/i-15:0) + Cytidine monophosphate
PG(i-12:0/i-17:0) + CDP-DG(a-17:0/i-16:0) => CL(i-12:0/i-17:0/a-17:0/i-16:0) + Cytidine monophosphate
PG(i-12:0/i-17:0) + CDP-DG(a-17:0/i-17:0) => CL(i-12:0/i-17:0/a-17:0/i-17:0) + Cytidine monophosphate
PG(i-12:0/i-17:0) + CDP-DG(a-17:0/i-18:0) => CL(i-12:0/i-17:0/a-17:0/i-18:0) + Cytidine monophosphate
PG(i-12:0/i-17:0) + CDP-DG(a-17:0/i-19:0) => CL(i-12:0/i-17:0/a-17:0/i-19:0) + Cytidine monophosphate
PG(i-12:0/i-17:0) + CDP-DG(a-17:0/i-20:0) => CL(i-12:0/i-17:0/a-17:0/i-20:0) + Cytidine monophosphate
PG(i-12:0/i-17:0) + CDP-DG(a-17:0/i-21:0) => CL(i-12:0/i-17:0/a-17:0/i-21:0) + Cytidine monophosphate
PG(i-12:0/i-17:0) + CDP-DG(a-17:0/i-22:0) => CL(i-12:0/i-17:0/a-17:0/i-22:0) + Cytidine monophosphate
PG(i-12:0/i-17:0) + CDP-DG(a-17:0/i-24:0) => CL(i-12:0/i-17:0/a-17:0/i-24:0) + Cytidine monophosphate
PG(i-12:0/i-17:0) + CDP-DG(a-21:0/18:2(9Z,11Z)) => CL(i-12:0/i-17:0/a-21:0/18:2(9Z,11Z)) + Cytidine monophosphate
PG(i-12:0/i-17:0) + CDP-DG(a-21:0/a-13:0) => CL(i-12:0/i-17:0/a-21:0/a-13:0) + Cytidine monophosphate
PG(i-12:0/i-17:0) + CDP-DG(a-21:0/a-15:0) => CL(i-12:0/i-17:0/a-21:0/a-15:0) + Cytidine monophosphate
PG(i-12:0/i-17:0) + CDP-DG(a-21:0/a-17:0) => CL(i-12:0/i-17:0/a-21:0/a-17:0) + Cytidine monophosphate
PG(i-12:0/i-17:0) + CDP-DG(a-21:0/a-21:0) => CL(i-12:0/i-17:0/a-21:0/a-21:0) + Cytidine monophosphate
PG(i-12:0/i-17:0) + CDP-DG(a-21:0/a-25:0) => CL(i-12:0/i-17:0/a-21:0/a-25:0) + Cytidine monophosphate
PG(i-12:0/i-17:0) + CDP-DG(a-21:0/i-12:0) => CL(i-12:0/i-17:0/a-21:0/i-12:0) + Cytidine monophosphate
PG(i-12:0/i-17:0) + CDP-DG(a-21:0/i-13:0) => CL(i-12:0/i-17:0/a-21:0/i-13:0) + Cytidine monophosphate
PG(i-12:0/i-17:0) + CDP-DG(a-21:0/i-14:0) => CL(i-12:0/i-17:0/a-21:0/i-14:0) + Cytidine monophosphate
PG(i-12:0/i-17:0) + CDP-DG(a-21:0/i-15:0) => CL(i-12:0/i-17:0/a-21:0/i-15:0) + Cytidine monophosphate
PG(i-12:0/i-17:0) + CDP-DG(a-21:0/i-16:0) => CL(i-12:0/i-17:0/a-21:0/i-16:0) + Cytidine monophosphate
PG(i-12:0/i-17:0) + CDP-DG(a-21:0/i-17:0) => CL(i-12:0/i-17:0/a-21:0/i-17:0) + Cytidine monophosphate
PG(i-12:0/i-17:0) + CDP-DG(a-21:0/i-18:0) => CL(i-12:0/i-17:0/a-21:0/i-18:0) + Cytidine monophosphate
PG(i-12:0/i-17:0) + CDP-DG(a-21:0/i-19:0) => CL(i-12:0/i-17:0/a-21:0/i-19:0) + Cytidine monophosphate
PG(i-12:0/i-17:0) + CDP-DG(a-21:0/i-20:0) => CL(i-12:0/i-17:0/a-21:0/i-20:0) + Cytidine monophosphate
PG(i-12:0/i-17:0) + CDP-DG(a-21:0/i-21:0) => CL(i-12:0/i-17:0/a-21:0/i-21:0) + Cytidine monophosphate
PG(i-12:0/i-17:0) + CDP-DG(a-21:0/i-22:0) => CL(i-12:0/i-17:0/a-21:0/i-22:0) + Cytidine monophosphate
PG(i-12:0/i-17:0) + CDP-DG(a-21:0/i-24:0) => CL(i-12:0/i-17:0/a-21:0/i-24:0) + Cytidine monophosphate
PG(i-12:0/i-17:0) + CDP-DG(a-25:0/18:2(9Z,11Z)) => CL(i-12:0/i-17:0/a-25:0/18:2(9Z,11Z)) + Cytidine monophosphate
PG(i-12:0/i-17:0) + CDP-DG(a-25:0/a-13:0) => CL(i-12:0/i-17:0/a-25:0/a-13:0) + Cytidine monophosphate
PG(i-12:0/i-17:0) + CDP-DG(a-25:0/a-15:0) => CL(i-12:0/i-17:0/a-25:0/a-15:0) + Cytidine monophosphate
PG(i-12:0/i-17:0) + CDP-DG(a-25:0/a-17:0) => CL(i-12:0/i-17:0/a-25:0/a-17:0) + Cytidine monophosphate
PG(i-12:0/i-17:0) + CDP-DG(a-25:0/a-21:0) => CL(i-12:0/i-17:0/a-25:0/a-21:0) + Cytidine monophosphate
PG(i-12:0/i-17:0) + CDP-DG(a-25:0/a-25:0) => CL(i-12:0/i-17:0/a-25:0/a-25:0) + Cytidine monophosphate
PG(i-12:0/i-17:0) + CDP-DG(a-25:0/i-12:0) => CL(i-12:0/i-17:0/a-25:0/i-12:0) + Cytidine monophosphate
PG(i-12:0/i-17:0) + CDP-DG(a-25:0/i-13:0) => CL(i-12:0/i-17:0/a-25:0/i-13:0) + Cytidine monophosphate
PG(i-12:0/i-17:0) + CDP-DG(a-25:0/i-14:0) => CL(i-12:0/i-17:0/a-25:0/i-14:0) + Cytidine monophosphate
PG(i-12:0/i-17:0) + CDP-DG(a-25:0/i-15:0) => CL(i-12:0/i-17:0/a-25:0/i-15:0) + Cytidine monophosphate
PG(i-12:0/i-17:0) + CDP-DG(a-25:0/i-16:0) => CL(i-12:0/i-17:0/a-25:0/i-16:0) + Cytidine monophosphate
PG(i-12:0/i-17:0) + CDP-DG(a-25:0/i-17:0) => CL(i-12:0/i-17:0/a-25:0/i-17:0) + Cytidine monophosphate
PG(i-12:0/i-17:0) + CDP-DG(a-25:0/i-18:0) => CL(i-12:0/i-17:0/a-25:0/i-18:0) + Cytidine monophosphate
PG(i-12:0/i-17:0) + CDP-DG(a-25:0/i-19:0) => CL(i-12:0/i-17:0/a-25:0/i-19:0) + Cytidine monophosphate
PG(i-12:0/i-17:0) + CDP-DG(a-25:0/i-20:0) => CL(i-12:0/i-17:0/a-25:0/i-20:0) + Cytidine monophosphate
PG(i-12:0/i-17:0) + CDP-DG(a-25:0/i-21:0) => CL(i-12:0/i-17:0/a-25:0/i-21:0) + Cytidine monophosphate
PG(i-12:0/i-17:0) + CDP-DG(a-25:0/i-22:0) => CL(i-12:0/i-17:0/a-25:0/i-22:0) + Cytidine monophosphate
PG(i-12:0/i-17:0) + CDP-DG(a-25:0/i-24:0) => CL(i-12:0/i-17:0/a-25:0/i-24:0) + Cytidine monophosphate
PG(i-12:0/i-17:0) + CDP-DG(i-12:0/18:2(9Z,11Z)) => CL(i-12:0/i-17:0/i-12:0/18:2(9Z,11Z)) + Cytidine monophosphate
PG(i-12:0/i-17:0) + CDP-DG(i-12:0/a-13:0) => CL(i-12:0/i-17:0/i-12:0/a-13:0) + Cytidine monophosphate
PG(i-12:0/i-17:0) + CDP-DG(i-12:0/a-15:0) => CL(i-12:0/i-17:0/i-12:0/a-15:0) + Cytidine monophosphate
PG(i-12:0/i-17:0) + CDP-DG(i-12:0/a-17:0) => CL(i-12:0/i-17:0/i-12:0/a-17:0) + Cytidine monophosphate
PG(i-12:0/i-17:0) + CDP-DG(i-12:0/a-21:0) => CL(i-12:0/i-17:0/i-12:0/a-21:0) + Cytidine monophosphate
PG(i-12:0/i-17:0) + CDP-DG(i-12:0/a-25:0) => CL(i-12:0/i-17:0/i-12:0/a-25:0) + Cytidine monophosphate
PG(i-12:0/i-17:0) + CDP-DG(i-12:0/i-12:0) => CL(i-12:0/i-17:0/i-12:0/i-12:0) + Cytidine monophosphate
PG(i-12:0/i-17:0) + CDP-DG(i-12:0/i-13:0) => CL(i-12:0/i-17:0/i-12:0/i-13:0) + Cytidine monophosphate
PG(i-12:0/i-17:0) + CDP-DG(i-12:0/i-14:0) => CL(i-12:0/i-17:0/i-12:0/i-14:0) + Cytidine monophosphate
PG(i-12:0/i-17:0) + CDP-DG(i-12:0/i-15:0) => CL(i-12:0/i-17:0/i-12:0/i-15:0) + Cytidine monophosphate
PG(i-12:0/i-17:0) + CDP-DG(i-12:0/i-16:0) => CL(i-12:0/i-17:0/i-12:0/i-16:0) + Cytidine monophosphate
PG(i-12:0/i-17:0) + CDP-DG(i-12:0/i-17:0) => CL(i-12:0/i-17:0/i-12:0/i-17:0) + Cytidine monophosphate
PG(i-12:0/i-17:0) + CDP-DG(i-12:0/i-18:0) => CL(i-12:0/i-17:0/i-12:0/i-18:0) + Cytidine monophosphate
PG(i-12:0/i-17:0) + CDP-DG(i-12:0/i-19:0) => CL(i-12:0/i-17:0/i-12:0/i-19:0) + Cytidine monophosphate
PG(i-12:0/i-17:0) + CDP-DG(i-12:0/i-20:0) => CL(i-12:0/i-17:0/i-12:0/i-20:0) + Cytidine monophosphate
PG(i-12:0/i-17:0) + CDP-DG(i-12:0/i-21:0) => CL(i-12:0/i-17:0/i-12:0/i-21:0) + Cytidine monophosphate
PG(i-12:0/i-17:0) + CDP-DG(i-12:0/i-22:0) => CL(i-12:0/i-17:0/i-12:0/i-22:0) + Cytidine monophosphate
PG(i-12:0/i-17:0) + CDP-DG(i-12:0/i-24:0) => CL(i-12:0/i-17:0/i-12:0/i-24:0) + Cytidine monophosphate
PG(i-12:0/i-17:0) + CDP-DG(i-13:0/18:2(9Z,11Z)) => CL(i-12:0/i-17:0/i-13:0/18:2(9Z,11Z)) + Cytidine monophosphate
PG(i-12:0/i-17:0) + CDP-DG(i-13:0/a-13:0) => CL(i-12:0/i-17:0/i-13:0/a-13:0) + Cytidine monophosphate
PG(i-12:0/i-17:0) + CDP-DG(i-13:0/a-15:0) => CL(i-12:0/i-17:0/i-13:0/a-15:0) + Cytidine monophosphate
PG(i-12:0/i-17:0) + CDP-DG(i-13:0/a-17:0) => CL(i-12:0/i-17:0/i-13:0/a-17:0) + Cytidine monophosphate
PG(i-12:0/i-17:0) + CDP-DG(i-13:0/a-21:0) => CL(i-12:0/i-17:0/i-13:0/a-21:0) + Cytidine monophosphate
PG(i-12:0/i-17:0) + CDP-DG(i-13:0/a-25:0) => CL(i-12:0/i-17:0/i-13:0/a-25:0) + Cytidine monophosphate
PG(i-12:0/i-17:0) + CDP-DG(i-13:0/i-12:0) => CL(i-12:0/i-17:0/i-13:0/i-12:0) + Cytidine monophosphate
PG(i-12:0/i-17:0) + CDP-DG(i-13:0/i-13:0) => CL(i-12:0/i-17:0/i-13:0/i-13:0) + Cytidine monophosphate
PG(i-12:0/i-17:0) + CDP-DG(i-13:0/i-14:0) => CL(i-12:0/i-17:0/i-13:0/i-14:0) + Cytidine monophosphate
PG(i-12:0/i-17:0) + CDP-DG(i-13:0/i-15:0) => CL(i-12:0/i-17:0/i-13:0/i-15:0) + Cytidine monophosphate
PG(i-12:0/i-17:0) + CDP-DG(i-13:0/i-16:0) => CL(i-12:0/i-17:0/i-13:0/i-16:0) + Cytidine monophosphate
PG(i-12:0/i-17:0) + CDP-DG(i-13:0/i-17:0) => CL(i-12:0/i-17:0/i-13:0/i-17:0) + Cytidine monophosphate
PG(i-12:0/i-17:0) + CDP-DG(i-13:0/i-18:0) => CL(i-12:0/i-17:0/i-13:0/i-18:0) + Cytidine monophosphate
PG(i-12:0/i-17:0) + CDP-DG(i-13:0/i-19:0) => CL(i-12:0/i-17:0/i-13:0/i-19:0) + Cytidine monophosphate
PG(i-12:0/i-17:0) + CDP-DG(i-13:0/i-20:0) => CL(i-12:0/i-17:0/i-13:0/i-20:0) + Cytidine monophosphate
PG(i-12:0/i-17:0) + CDP-DG(i-13:0/i-21:0) => CL(i-12:0/i-17:0/i-13:0/i-21:0) + Cytidine monophosphate
PG(i-12:0/i-17:0) + CDP-DG(i-13:0/i-22:0) => CL(i-12:0/i-17:0/i-13:0/i-22:0) + Cytidine monophosphate
PG(i-12:0/i-17:0) + CDP-DG(i-13:0/i-24:0) => CL(i-12:0/i-17:0/i-13:0/i-24:0) + Cytidine monophosphate
PG(i-12:0/i-17:0) + CDP-DG(i-14:0/18:2(9Z,11Z)) => CL(i-12:0/i-17:0/i-14:0/18:2(9Z,11Z)) + Cytidine monophosphate